Glycerolipid metabolism in an organism or community that the file does not name (part 2 of 3)
Subsystem of tarmodel2 (hongzhonglu/AlphaGEM), a genome-scale metabolic model of an organism or community that the file does not name. It holds 365 reactions and 41 genes.

113. PC (1-16:1, 2-16:1) diacylglycerol (1-18:0, 2-18:1) acyltransferase, ER membrane (r_2997), EC 2.3.1.158
   diglyceride (1-18:0, 2-18:1) + phosphatidylcholine (1-16:1, 2-16:1) <-> triglyceride (1-18:0, 2-18:1, 3-16:1) + 1-acylglycerophosphocholine (16:1)  (erm)
   Genes: A0A1D8PCB0
   Evidence: PMID 22345606

114. PC (1-18:1, 2-16:1) diacylglycerol (1-18:0, 2-18:1) acyltransferase, ER membrane (r_2999), EC 2.3.1.158
   diglyceride (1-18:0, 2-18:1) + phosphatidylcholine (1-18:1, 2-16:1) <-> triglyceride (1-18:0, 2-18:1, 3-16:1) + 1-acylglycerophosphocholine (18:1)  (erm)
   Genes: A0A1D8PCB0
   Evidence: PMID 22345606

115. PC (1-18:1, 2-18:1) diacylglycerol (1-18:0, 2-18:1) acyltransferase, ER membrane (r_3003), EC 2.3.1.158
   diglyceride (1-18:0, 2-18:1) + phosphatidylcholine (1-18:1, 2-18:1) <-> triglyceride (1-18:0, 2-18:1, 3-18:1) + 1-acylglycerophosphocholine (18:1)  (erm)
   Genes: A0A1D8PCB0
   Evidence: PMID 22345606

116. PE (1-16:0, 2-18:1) diacylglycerol (1-18:0, 2-18:1) acyltransferase, ER membrane (r_2936), EC 2.3.1.158
   diglyceride (1-18:0, 2-18:1) + phosphatidylethanolamine (1-16:0, 2-18:1) <-> triglyceride (1-18:0, 2-18:1, 3-18:1) + 1-acylglycerophosphoethanolamine (16:0)  (erm)
   Genes: A0A1D8PCB0
   Evidence: PMID 22345606

117. PE (1-16:1, 2-18:1) diacylglycerol (1-18:0, 2-18:1) acyltransferase, ER membrane (r_2937), EC 2.3.1.158
   diglyceride (1-18:0, 2-18:1) + phosphatidylethanolamine (1-16:1, 2-18:1) <-> triglyceride (1-18:0, 2-18:1, 3-18:1) + 1-acylglycerophosphoethanolamine (16:1)  (erm)
   Genes: A0A1D8PCB0
   Evidence: PMID 22345606

118. PE (1-18:0, 2-18:1) diacylglycerol (1-18:0, 2-18:1) acyltransferase, ER membrane (r_2938), EC 2.3.1.158
   diglyceride (1-18:0, 2-18:1) + phosphatidylethanolamine (1-18:0, 2-18:1) <-> triglyceride (1-18:0, 2-18:1, 3-18:1) + 1-acylglycerophosphoethanolamine (18:0)  (erm)
   Genes: A0A1D8PCB0
   Evidence: PMID 22345606

119. PE (1-18:1, 2-18:1) diacylglycerol (1-18:0, 2-18:1) acyltransferase, ER membrane (r_2939), EC 2.3.1.158
   diglyceride (1-18:0, 2-18:1) + phosphatidylethanolamine (1-18:1, 2-18:1) <-> triglyceride (1-18:0, 2-18:1, 3-18:1) + 1-acylglycerophosphoethanolamine (18:1)  (erm)
   Genes: A0A1D8PCB0
   Evidence: PMID 22345606

120. PC (1-16:0, 2-18:1) diacylglycerol (1-18:0, 2-18:1) acyltransferase, ER membrane (r_3000), EC 2.3.1.158
   diglyceride (1-18:0, 2-18:1) + phosphatidylcholine (1-16:0, 2-18:1) <-> triglyceride (1-18:0, 2-18:1, 3-18:1) + 1-acylglycerophosphocholine (16:0)  (erm)
   Genes: A0A1D8PCB0
   Evidence: PMID 22345606

121. PC (1-16:1, 2-18:1) diacylglycerol (1-18:0, 2-18:1) acyltransferase, ER membrane (r_3001), EC 2.3.1.158
   diglyceride (1-18:0, 2-18:1) + phosphatidylcholine (1-16:1, 2-18:1) <-> triglyceride (1-18:0, 2-18:1, 3-18:1) + 1-acylglycerophosphocholine (16:1)  (erm)
   Genes: A0A1D8PCB0
   Evidence: PMID 22345606

122. PC (1-18:0, 2-18:1) diacylglycerol (1-18:0, 2-18:1) acyltransferase, ER membrane (r_3002), EC 2.3.1.158
   diglyceride (1-18:0, 2-18:1) + phosphatidylcholine (1-18:0, 2-18:1) <-> triglyceride (1-18:0, 2-18:1, 3-18:1) + 1-acylglycerophosphocholine (18:0)  (erm)
   Genes: A0A1D8PCB0
   Evidence: PMID 22345606

123. PC (1-18:0, 2-16:1) diacylglycerol (1-18:1, 2-18:1) acyltransferase, ER membrane (r_3006), EC 2.3.1.158
   diglyceride (1-18:1, 2-18:1) + phosphatidylcholine (1-18:0, 2-16:1) <-> triglyceride (1-18:1, 2-18:1, 3-16:1) + 1-acylglycerophosphocholine (18:0)  (erm)
   Genes: A0A1D8PCB0
   Evidence: PMID 22345606

124. PE (1-16:0, 2-16:1) diacylglycerol (1-18:1, 2-18:1) acyltransferase, ER membrane (r_2940), EC 2.3.1.158
   diglyceride (1-18:1, 2-18:1) + phosphatidylethanolamine (1-16:0, 2-16:1) <-> triglyceride (1-18:1, 2-18:1, 3-16:1) + 1-acylglycerophosphoethanolamine (16:0)  (erm)
   Genes: A0A1D8PCB0
   Evidence: PMID 22345606

125. PE (1-16:1, 2-16:1) diacylglycerol (1-18:1, 2-18:1) acyltransferase, ER membrane (r_2941), EC 2.3.1.158
   diglyceride (1-18:1, 2-18:1) + phosphatidylethanolamine (1-16:1, 2-16:1) <-> triglyceride (1-18:1, 2-18:1, 3-16:1) + 1-acylglycerophosphoethanolamine (16:1)  (erm)
   Genes: A0A1D8PCB0
   Evidence: PMID 22345606

126. PE (1-18:0, 2-16:1) diacylglycerol (1-18:1, 2-18:1) acyltransferase, ER membrane (r_2942), EC 2.3.1.158
   diglyceride (1-18:1, 2-18:1) + phosphatidylethanolamine (1-18:0, 2-16:1) <-> triglyceride (1-18:1, 2-18:1, 3-16:1) + 1-acylglycerophosphoethanolamine (18:0)  (erm)
   Genes: A0A1D8PCB0
   Evidence: PMID 22345606

127. PE (1-18:1, 2-16:1) diacylglycerol (1-18:1, 2-18:1) acyltransferase, ER membrane (r_2943), EC 2.3.1.158
   diglyceride (1-18:1, 2-18:1) + phosphatidylethanolamine (1-18:1, 2-16:1) <-> triglyceride (1-18:1, 2-18:1, 3-16:1) + 1-acylglycerophosphoethanolamine (18:1)  (erm)
   Genes: A0A1D8PCB0
   Evidence: PMID 22345606

128. PC (1-16:0, 2-16:1) diacylglycerol (1-18:1, 2-18:1) acyltransferase, ER membrane (r_3004), EC 2.3.1.158
   diglyceride (1-18:1, 2-18:1) + phosphatidylcholine (1-16:0, 2-16:1) <-> triglyceride (1-18:1, 2-18:1, 3-16:1) + 1-acylglycerophosphocholine (16:0)  (erm)
   Genes: A0A1D8PCB0
   Evidence: PMID 22345606

129. PC (1-16:1, 2-16:1) diacylglycerol (1-18:1, 2-18:1) acyltransferase, ER membrane (r_3005), EC 2.3.1.158
   diglyceride (1-18:1, 2-18:1) + phosphatidylcholine (1-16:1, 2-16:1) <-> triglyceride (1-18:1, 2-18:1, 3-16:1) + 1-acylglycerophosphocholine (16:1)  (erm)
   Genes: A0A1D8PCB0
   Evidence: PMID 22345606

130. PC (1-18:1, 2-16:1) diacylglycerol (1-18:1, 2-18:1) acyltransferase, ER membrane (r_3007), EC 2.3.1.158
   diglyceride (1-18:1, 2-18:1) + phosphatidylcholine (1-18:1, 2-16:1) <-> triglyceride (1-18:1, 2-18:1, 3-16:1) + 1-acylglycerophosphocholine (18:1)  (erm)
   Genes: A0A1D8PCB0
   Evidence: PMID 22345606

131. PC (1-18:1, 2-18:1) diacylglycerol (1-18:1, 2-18:1) acyltransferase, ER membrane (r_3011), EC 2.3.1.158
   diglyceride (1-18:1, 2-18:1) + phosphatidylcholine (1-18:1, 2-18:1) <-> triglyceride (1-18:1, 2-18:1, 3-18:1) + 1-acylglycerophosphocholine (18:1)  (erm)
   Genes: A0A1D8PCB0
   Evidence: PMID 22345606

132. PE (1-16:0, 2-18:1) diacylglycerol (1-18:1, 2-18:1) acyltransferase, ER membrane (r_2944), EC 2.3.1.158
   diglyceride (1-18:1, 2-18:1) + phosphatidylethanolamine (1-16:0, 2-18:1) <-> triglyceride (1-18:1, 2-18:1, 3-18:1) + 1-acylglycerophosphoethanolamine (16:0)  (erm)
   Genes: A0A1D8PCB0
   Evidence: PMID 22345606

133. PE (1-16:1, 2-18:1) diacylglycerol (1-18:1, 2-18:1) acyltransferase, ER membrane (r_2945), EC 2.3.1.158
   diglyceride (1-18:1, 2-18:1) + phosphatidylethanolamine (1-16:1, 2-18:1) <-> triglyceride (1-18:1, 2-18:1, 3-18:1) + 1-acylglycerophosphoethanolamine (16:1)  (erm)
   Genes: A0A1D8PCB0
   Evidence: PMID 22345606

134. PE (1-18:0, 2-18:1) diacylglycerol (1-18:1, 2-18:1) acyltransferase, ER membrane (r_2946), EC 2.3.1.158
   diglyceride (1-18:1, 2-18:1) + phosphatidylethanolamine (1-18:0, 2-18:1) <-> triglyceride (1-18:1, 2-18:1, 3-18:1) + 1-acylglycerophosphoethanolamine (18:0)  (erm)
   Genes: A0A1D8PCB0
   Evidence: PMID 22345606

135. PE (1-18:1, 2-18:1) diacylglycerol (1-18:1, 2-18:1) acyltransferase, ER membrane (r_2947), EC 2.3.1.158
   diglyceride (1-18:1, 2-18:1) + phosphatidylethanolamine (1-18:1, 2-18:1) <-> triglyceride (1-18:1, 2-18:1, 3-18:1) + 1-acylglycerophosphoethanolamine (18:1)  (erm)
   Genes: A0A1D8PCB0
   Evidence: PMID 22345606

136. PC (1-16:0, 2-18:1) diacylglycerol (1-18:1, 2-18:1) acyltransferase, ER membrane (r_3008), EC 2.3.1.158
   diglyceride (1-18:1, 2-18:1) + phosphatidylcholine (1-16:0, 2-18:1) <-> triglyceride (1-18:1, 2-18:1, 3-18:1) + 1-acylglycerophosphocholine (16:0)  (erm)
   Genes: A0A1D8PCB0
   Evidence: PMID 22345606

137. PC (1-16:1, 2-18:1) diacylglycerol (1-18:1, 2-18:1) acyltransferase, ER membrane (r_3009), EC 2.3.1.158
   diglyceride (1-18:1, 2-18:1) + phosphatidylcholine (1-16:1, 2-18:1) <-> triglyceride (1-18:1, 2-18:1, 3-18:1) + 1-acylglycerophosphocholine (16:1)  (erm)
   Genes: A0A1D8PCB0
   Evidence: PMID 22345606

138. PC (1-18:0, 2-18:1) diacylglycerol (1-18:1, 2-18:1) acyltransferase, ER membrane (r_3010), EC 2.3.1.158
   diglyceride (1-18:1, 2-18:1) + phosphatidylcholine (1-18:0, 2-18:1) <-> triglyceride (1-18:1, 2-18:1, 3-18:1) + 1-acylglycerophosphocholine (18:0)  (erm)
   Genes: A0A1D8PCB0
   Evidence: PMID 22345606

139. diacylglycerol acyltransferase (1-16:0, 2-16:1, 3-18:0), ER membrane (r_2384), EC 2.3.1.20, 2.3.1.22, 2.3.1.26
   stearoyl-CoA + diglyceride (1-16:0, 2-16:1) -> CoA + triglyceride (1-16:0, 2-16:1, 3-18:0)  (erm)
   Genes: Q59Z52 or Q59SS8
   Evidence: PMID 22345606

140. diacylglycerol acyltransferase (1-16:0, 2-16:1, 3-18:1), ER membrane (r_2392), EC 2.3.1.20, 2.3.1.22, 2.3.1.26
   oleoyl-CoA + diglyceride (1-16:0, 2-16:1) -> CoA + triglyceride (1-16:0, 2-16:1, 3-18:1)  (erm)
   Genes: Q59Z52 or Q59SS8
   Evidence: PMID 22345606

141. 1-acyl-sn-glycerol-3-phosphate acyltransferase (1-16:0, 2-18:1), ER membrane (r_2333), EC 2.3.1.23, 2.3.1.51
   oleoyl-CoA + 1-acyl-sn-glycerol 3-phosphate (16:0) -> CoA + phosphatidate (1-16:0, 2-18:1)  (erm)
   Genes: Q5AEL8 or A0A1D8PHX1
   Evidence: PMID 22345606

142. PA phosphatase (1-16:0, 2-18:1), ER membrane (r_2345), EC 3.1.3.4
   H2O + phosphatidate (1-16:0, 2-18:1) -> 2 H+ + phosphate + diglyceride (1-16:0, 2-18:1)  (erm)
   Genes: Q5ALW4
   Evidence: PMID 22345606
   Note: model.S(1281,1037) curated (PR #222)

143. diacylglycerol acyltransferase (1-16:0, 2-18:1, 3-16:0), ER membrane (r_2369), EC 2.3.1.20, 2.3.1.22, 2.3.1.26
   palmitoyl-CoA + diglyceride (1-16:0, 2-18:1) -> CoA + triglyceride (1-16:0, 2-18:1, 3-16:0)  (erm)
   Genes: Q59Z52 or Q59SS8
   Evidence: PMID 22345606

144. diacylglycerol acyltransferase (1-16:0, 2-18:1, 3-16:1), ER membrane (r_2377), EC 2.3.1.20, 2.3.1.22, 2.3.1.26
   palmitoleoyl-CoA(4-) + diglyceride (1-16:0, 2-18:1) -> CoA + triglyceride (1-16:0, 2-18:1, 3-16:1)  (erm)
   Genes: Q59Z52 or Q59SS8
   Evidence: PMID 22345606

145. diacylglycerol acyltransferase (1-16:0, 2-18:1, 3-18:0), ER membrane (r_2385), EC 2.3.1.20, 2.3.1.22, 2.3.1.26
   stearoyl-CoA + diglyceride (1-16:0, 2-18:1) -> CoA + triglyceride (1-16:0, 2-18:1, 3-18:0)  (erm)
   Genes: Q59Z52 or Q59SS8
   Evidence: PMID 22345606

146. diacylglycerol acyltransferase (1-16:0, 2-18:1, 3-18:1), ER membrane (r_2393), EC 2.3.1.20, 2.3.1.22, 2.3.1.26
   oleoyl-CoA + diglyceride (1-16:0, 2-18:1) -> CoA + triglyceride (1-16:0, 2-18:1, 3-18:1)  (erm)
   Genes: Q59Z52 or Q59SS8
   Evidence: PMID 22345606

147. glycerol-3-phosphate acyltransferase (16:1), ER membrane (r_2309), EC 2.3.1.15, 2.3.1.42
   2 H+ + palmitoleoyl-CoA(4-) + glycerol 3-phosphate -> CoA + 1-acyl-sn-glycerol 3-phosphate (16:1)  (erm)
   Genes: A0A1D8PJ38 or A0A1D8PJ38 or Q5A0J6
   Evidence: PMID 22345606
   Note: model.S(1281,1001) curated (PR #222)

148. 1-acyl-sn-glycerol-3-phosphate acyltransferase (1-16:1, 2-16:1), ER membrane (r_2334), EC 2.3.1.23, 2.3.1.51
   palmitoleoyl-CoA(4-) + 1-acyl-sn-glycerol 3-phosphate (16:1) -> CoA + phosphatidate (1-16:1, 2-16:1)  (erm)
   Genes: A0A1D8PHX1
   Evidence: PMID 22345606

149. PA phosphatase (1-16:1, 2-16:1), ER membrane (r_2346), EC 3.1.3.4
   H2O + phosphatidate (1-16:1, 2-16:1) -> 2 H+ + phosphate + diglyceride (1-16:1, 2-16:1)  (erm)
   Genes: Q5ALW4
   Evidence: PMID 22345606
   Note: model.S(1281,1038) curated (PR #222)

150. diacylglycerol acyltransferase (1-16:1, 2-16:1, 3-16:0), ER membrane (r_2370), EC 2.3.1.20, 2.3.1.22, 2.3.1.26
   palmitoyl-CoA + diglyceride (1-16:1, 2-16:1) -> CoA + triglyceride (1-16:1, 2-16:1, 3-16:0)  (erm)
   Genes: Q59Z52 or Q59SS8
   Evidence: PMID 22345606

151. diacylglycerol acyltransferase (1-16:1, 2-16:1, 3-16:1), ER membrane (r_2378), EC 2.3.1.20, 2.3.1.22, 2.3.1.26
   palmitoleoyl-CoA(4-) + diglyceride (1-16:1, 2-16:1) -> CoA + triglyceride (1-16:1, 2-16:1, 3-16:1)  (erm)
   Genes: Q59Z52 or Q59SS8
   Evidence: PMID 22345606

152. diacylglycerol acyltransferase (1-16:1, 2-16:1, 3-18:0), ER membrane (r_2386), EC 2.3.1.20, 2.3.1.22, 2.3.1.26
   stearoyl-CoA + diglyceride (1-16:1, 2-16:1) -> CoA + triglyceride (1-16:1, 2-16:1, 3-18:0)  (erm)
   Genes: Q59Z52 or Q59SS8
   Evidence: PMID 22345606

153. diacylglycerol acyltransferase (1-16:1, 2-16:1, 3-18:1), ER membrane (r_2394), EC 2.3.1.20, 2.3.1.22, 2.3.1.26
   oleoyl-CoA + diglyceride (1-16:1, 2-16:1) -> CoA + triglyceride (1-16:1, 2-16:1, 3-18:1)  (erm)
   Genes: Q59Z52 or Q59SS8
   Evidence: PMID 22345606

154. 1-acyl-sn-glycerol-3-phosphate acyltransferase (1-16:1, 2-18:1), ER membrane (r_2335), EC 2.3.1.23, 2.3.1.51
   oleoyl-CoA + 1-acyl-sn-glycerol 3-phosphate (16:1) -> CoA + phosphatidate (1-16:1, 2-18:1)  (erm)
   Genes: Q5AEL8 or A0A1D8PHX1
   Evidence: PMID 22345606

155. PA phosphatase (1-16:1, 2-18:1), ER membrane (r_2347), EC 3.1.3.4
   H2O + phosphatidate (1-16:1, 2-18:1) -> 2 H+ + phosphate + diglyceride (1-16:1, 2-18:1)  (erm)
   Genes: Q5ALW4
   Evidence: PMID 22345606
   Note: model.S(1281,1039) curated (PR #222)

156. diacylglycerol acyltransferase (1-16:1, 2-18:1, 3-16:0), ER membrane (r_2371), EC 2.3.1.20, 2.3.1.22, 2.3.1.26
   palmitoyl-CoA + diglyceride (1-16:1, 2-18:1) -> CoA + triglyceride (1-16:1, 2-18:1, 3-16:0)  (erm)
   Genes: Q59Z52 or Q59SS8
   Evidence: PMID 22345606

157. diacylglycerol acyltransferase (1-16:1, 2-18:1, 3-16:1), ER membrane (r_2379), EC 2.3.1.20, 2.3.1.22, 2.3.1.26
   palmitoleoyl-CoA(4-) + diglyceride (1-16:1, 2-18:1) -> CoA + triglyceride (1-16:1, 2-18:1, 3-16:1)  (erm)
   Genes: Q59Z52 or Q59SS8
   Evidence: PMID 22345606

158. diacylglycerol acyltransferase (1-16:1, 2-18:1, 3-18:0), ER membrane (r_2387), EC 2.3.1.20, 2.3.1.22, 2.3.1.26
   stearoyl-CoA + diglyceride (1-16:1, 2-18:1) -> CoA + triglyceride (1-16:1, 2-18:1, 3-18:0)  (erm)
   Genes: Q59Z52 or Q59SS8
   Evidence: PMID 22345606

159. diacylglycerol acyltransferase (1-16:1, 2-18:1, 3-18:1), ER membrane (r_2395), EC 2.3.1.20, 2.3.1.22, 2.3.1.26
   oleoyl-CoA + diglyceride (1-16:1, 2-18:1) -> CoA + triglyceride (1-16:1, 2-18:1, 3-18:1)  (erm)
   Genes: Q59Z52 or Q59SS8
   Evidence: PMID 22345606

160. glycerol-3-phosphate acyltransferase (18:0), ER membrane (r_2310), EC 2.3.1.15, 2.3.1.42
   2 H+ + stearoyl-CoA + glycerol 3-phosphate -> CoA + 1-acyl-sn-glycerol 3-phosphate (18:0)  (erm)
   Genes: A0A1D8PJ38 or Q5A0J6
   Evidence: PMID 22345606
   Note: model.S(1281,1002) curated (PR #222)

161. 1-acyl-sn-glycerol-3-phosphate acyltransferase (1-18:0, 2-16:1), ER membrane (r_2336), EC 2.3.1.23, 2.3.1.51
   palmitoleoyl-CoA(4-) + 1-acyl-sn-glycerol 3-phosphate (18:0) -> CoA + phosphatidate (1-18:0, 2-16:1)  (erm)
   Genes: A0A1D8PHX1
   Evidence: PMID 22345606

162. PA phosphatase (1-18:0, 2-16:1), ER membrane (r_2348), EC 3.1.3.4
   H2O + phosphatidate (1-18:0, 2-16:1) -> 2 H+ + phosphate + diglyceride (1-18:0, 2-16:1)  (erm)
   Genes: Q5ALW4
   Evidence: PMID 22345606
   Note: model.S(1281,1040) curated (PR #222)

163. diacylglycerol acyltransferase (1-18:0, 2-16:1, 3-16:0), ER membrane (r_2372), EC 2.3.1.20, 2.3.1.22, 2.3.1.26
   palmitoyl-CoA + diglyceride (1-18:0, 2-16:1) -> CoA + triglyceride (1-18:0, 2-16:1, 3-16:0)  (erm)
   Genes: Q59Z52 or Q59SS8
   Evidence: PMID 22345606

164. diacylglycerol acyltransferase (1-18:0, 2-16:1, 3-16:1), ER membrane (r_2380), EC 2.3.1.20, 2.3.1.22, 2.3.1.26
   palmitoleoyl-CoA(4-) + diglyceride (1-18:0, 2-16:1) -> CoA + triglyceride (1-18:0, 2-16:1, 3-16:1)  (erm)
   Genes: Q59Z52 or Q59SS8
   Evidence: PMID 22345606

165. diacylglycerol acyltransferase (1-18:0, 2-16:1, 3-18:0), ER membrane (r_2388), EC 2.3.1.20, 2.3.1.22, 2.3.1.26
   stearoyl-CoA + diglyceride (1-18:0, 2-16:1) -> CoA + triglyceride (1-18:0, 2-16:1, 3-18:0)  (erm)
   Genes: Q59Z52 or Q59SS8
   Evidence: PMID 22345606

166. diacylglycerol acyltransferase (1-18:0, 2-16:1, 3-18:1), ER membrane (r_2396), EC 2.3.1.20, 2.3.1.22, 2.3.1.26
   oleoyl-CoA + diglyceride (1-18:0, 2-16:1) -> CoA + triglyceride (1-18:0, 2-16:1, 3-18:1)  (erm)
   Genes: Q59Z52 or Q59SS8
   Evidence: PMID 22345606

167. 1-acyl-sn-glycerol-3-phosphate acyltransferase (1-18:0, 2-18:1), ER membrane (r_2337), EC 2.3.1.23, 2.3.1.51
   oleoyl-CoA + 1-acyl-sn-glycerol 3-phosphate (18:0) -> CoA + phosphatidate (1-18:0, 2-18:1)  (erm)
   Genes: Q5AEL8 or A0A1D8PHX1
   Evidence: PMID 22345606

168. PA phosphatase (1-18:0, 2-18:1), ER membrane (r_2349), EC 3.1.3.4
   H2O + phosphatidate (1-18:0, 2-18:1) -> 2 H+ + phosphate + diglyceride (1-18:0, 2-18:1)  (erm)
   Genes: Q5ALW4
   Evidence: PMID 22345606
   Note: model.S(1281,1041) curated (PR #222)

169. diacylglycerol acyltransferase (1-18:0, 2-18:1, 3-16:0), ER membrane (r_2373), EC 2.3.1.20, 2.3.1.22, 2.3.1.26
   palmitoyl-CoA + diglyceride (1-18:0, 2-18:1) -> CoA + triglyceride (1-18:0, 2-18:1, 3-16:0)  (erm)
   Genes: Q59Z52 or Q59SS8
   Evidence: PMID 22345606

170. diacylglycerol acyltransferase (1-18:0, 2-18:1, 3-16:1), ER membrane (r_2381), EC 2.3.1.20, 2.3.1.22, 2.3.1.26
   palmitoleoyl-CoA(4-) + diglyceride (1-18:0, 2-18:1) -> CoA + triglyceride (1-18:0, 2-18:1, 3-16:1)  (erm)
   Genes: Q59Z52 or Q59SS8
   Evidence: PMID 22345606

171. diacylglycerol acyltransferase (1-18:0, 2-18:1, 3-18:0), ER membrane (r_2389), EC 2.3.1.20, 2.3.1.22, 2.3.1.26
   stearoyl-CoA + diglyceride (1-18:0, 2-18:1) -> CoA + triglyceride (1-18:0, 2-18:1, 3-18:0)  (erm)
   Genes: Q59Z52 or Q59SS8
   Evidence: PMID 22345606

172. diacylglycerol acyltransferase (1-18:0, 2-18:1, 3-18:1), ER membrane (r_2397), EC 2.3.1.20, 2.3.1.22, 2.3.1.26
   oleoyl-CoA + diglyceride (1-18:0, 2-18:1) -> CoA + triglyceride (1-18:0, 2-18:1, 3-18:1)  (erm)
   Genes: Q59Z52 or Q59SS8
   Evidence: PMID 22345606

173. glycerol-3-phosphate acyltransferase (18:1), ER membrane (r_2311), EC 2.3.1.15, 2.3.1.42
   2 H+ + oleoyl-CoA + glycerol 3-phosphate -> CoA + 1-acyl-sn-glycerol 3-phosphate (18:1)  (erm)
   Genes: A0A1D8PJ38 or Q5A0J6
   Evidence: PMID 22345606
   Note: model.S(1281,1003) curated (PR #222)

174. 1-acyl-sn-glycerol-3-phosphate acyltransferase (1-18:1, 2-16:1), ER membrane (r_2338), EC 2.3.1.23, 2.3.1.51
   palmitoleoyl-CoA(4-) + 1-acyl-sn-glycerol 3-phosphate (18:1) -> CoA + phosphatidate (1-18:1, 2-16:1)  (erm)
   Genes: A0A1D8PHX1
   Evidence: PMID 22345606

175. PA phosphatase (1-18:1, 2-16:1), ER membrane (r_2350), EC 3.1.3.4
   H2O + phosphatidate (1-18:1, 2-16:1) -> 2 H+ + phosphate + diglyceride (1-18:1, 2-16:1)  (erm)
   Genes: Q5ALW4
   Evidence: PMID 22345606
   Note: model.S(1281,1042) curated (PR #222)

176. diacylglycerol acyltransferase (1-18:1, 2-16:1, 3-16:0), ER membrane (r_2374), EC 2.3.1.20, 2.3.1.22, 2.3.1.26
   palmitoyl-CoA + diglyceride (1-18:1, 2-16:1) -> CoA + triglyceride (1-18:1, 2-16:1, 3-16:0)  (erm)
   Genes: Q59Z52 or Q59SS8
   Evidence: PMID 22345606

177. diacylglycerol acyltransferase (1-18:1, 2-16:1, 3-16:1), ER membrane (r_2382), EC 2.3.1.20, 2.3.1.22, 2.3.1.26
   palmitoleoyl-CoA(4-) + diglyceride (1-18:1, 2-16:1) -> CoA + triglyceride (1-18:1, 2-16:1, 3-16:1)  (erm)
   Genes: Q59Z52 or Q59SS8
   Evidence: PMID 22345606

178. diacylglycerol acyltransferase (1-18:1, 2-16:1, 3-18:0), ER membrane (r_2390), EC 2.3.1.20, 2.3.1.22, 2.3.1.26
   stearoyl-CoA + diglyceride (1-18:1, 2-16:1) -> CoA + triglyceride (1-18:1, 2-16:1, 3-18:0)  (erm)
   Genes: Q59Z52 or Q59SS8
   Evidence: PMID 22345606

179. diacylglycerol acyltransferase (1-18:1, 2-16:1, 3-18:1), ER membrane (r_2398), EC 2.3.1.20, 2.3.1.22, 2.3.1.26
   oleoyl-CoA + diglyceride (1-18:1, 2-16:1) -> CoA + triglyceride (1-18:1, 2-16:1, 3-18:1)  (erm)
   Genes: Q59Z52 or Q59SS8
   Evidence: PMID 22345606

180. 1-acyl-sn-glycerol-3-phosphate acyltransferase (1-18:1, 2-18:1), ER membrane (r_2339), EC 2.3.1.23, 2.3.1.51
   oleoyl-CoA + 1-acyl-sn-glycerol 3-phosphate (18:1) -> CoA + phosphatidate (1-18:1, 2-18:1)  (erm)
   Genes: Q5AEL8 or A0A1D8PHX1
   Evidence: PMID 22345606

181. PA phosphatase (1-18:1, 2-18:1), ER membrane (r_2351), EC 3.1.3.4
   H2O + phosphatidate (1-18:1, 2-18:1) -> 2 H+ + phosphate + diglyceride (1-18:1, 2-18:1)  (erm)
   Genes: Q5ALW4
   Evidence: PMID 22345606
   Note: model.S(1281,1043) curated (PR #222)

182. diacylglycerol acyltransferase (1-18:1, 2-18:1, 3-16:0), ER membrane (r_2375), EC 2.3.1.20, 2.3.1.22, 2.3.1.26
   palmitoyl-CoA + diglyceride (1-18:1, 2-18:1) -> CoA + triglyceride (1-18:1, 2-18:1, 3-16:0)  (erm)
   Genes: Q59Z52 or Q59SS8
   Evidence: PMID 22345606

183. diacylglycerol acyltransferase (1-18:1, 2-18:1, 3-16:1), ER membrane (r_2383), EC 2.3.1.20, 2.3.1.22, 2.3.1.26
   palmitoleoyl-CoA(4-) + diglyceride (1-18:1, 2-18:1) -> CoA + triglyceride (1-18:1, 2-18:1, 3-16:1)  (erm)
   Genes: Q59Z52 or Q59SS8
   Evidence: PMID 22345606

184. diacylglycerol acyltransferase (1-18:1, 2-18:1, 3-18:0), ER membrane (r_2391), EC 2.3.1.20, 2.3.1.22, 2.3.1.26
   stearoyl-CoA + diglyceride (1-18:1, 2-18:1) -> CoA + triglyceride (1-18:1, 2-18:1, 3-18:0)  (erm)
   Genes: Q59Z52 or Q59SS8
   Evidence: PMID 22345606

185. diacylglycerol acyltransferase (1-18:1, 2-18:1, 3-18:1), ER membrane (r_2399), EC 2.3.1.20, 2.3.1.22, 2.3.1.26
   oleoyl-CoA + diglyceride (1-18:1, 2-18:1) -> CoA + triglyceride (1-18:1, 2-18:1, 3-18:1)  (erm)
   Genes: Q59Z52 or Q59SS8
   Evidence: PMID 22345606

186. dihydroxyacetone phosphate acyltransferase (16:0), ER membrane (r_2312), EC 2.3.1.15, 2.3.1.42
   2 H+ + palmitoyl-CoA + dihydroxyacetone phosphate -> CoA + acylglycerone phosphate (16:0)  (erm)
   Genes: A0A1D8PJ38 or A0A1D8PJ38 or Q5A0J6
   Evidence: PMID 22345606
   Note: model.S(1281,1004) curated (PR #222)

187. dihydroxyacetone phosphate acyltransferase (16:1), ER membrane (r_2313), EC 2.3.1.15, 2.3.1.42
   2 H+ + palmitoleoyl-CoA(4-) + dihydroxyacetone phosphate -> CoA + acylglycerone phosphate (16:1)  (erm)
   Genes: A0A1D8PJ38 or A0A1D8PJ38 or Q5A0J6
   Evidence: PMID 22345606
   Note: model.S(1281,1005) curated (PR #222)

188. dihydroxyacetone phosphate acyltransferase (18:0), ER membrane (r_2314), EC 2.3.1.15, 2.3.1.42
   2 H+ + stearoyl-CoA + dihydroxyacetone phosphate -> CoA + acylglycerone phosphate (18:0)  (erm)
   Genes: A0A1D8PJ38 or Q5A0J6
   Evidence: PMID 22345606
   Note: model.S(1281,1006) curated (PR #222)

189. dihydroxyacetone phosphate acyltransferase (18:1), ER membrane (r_2315), EC 2.3.1.15, 2.3.1.42
   2 H+ + oleoyl-CoA + dihydroxyacetone phosphate -> CoA + acylglycerone phosphate (18:1)  (erm)
   Genes: A0A1D8PJ38 or Q5A0J6
   Evidence: PMID 22345606
   Note: model.S(1281,1007) curated (PR #222)

190. glycerol-3-phosphate acyltransferase (16:0), lipid particle (r_2316), EC 2.3.1.15, 2.3.1.42
   glycerol 3-phosphate [lp] + 2 H+ [erm] + palmitoyl-CoA [lp] -> CoA [lp] + 1-acyl-sn-glycerol 3-phosphate (16:0) [lp]
   Genes: A0A1D8PJ38 or Q5A0J6
   Evidence: PMID 22345606
   Note: model.S(1281,1008) curated (PR #222)

191. 1-acyl-sn-glycerol-3-phosphate acyltransferase (1-16:0, 2-18:1), lipid particle (r_2340), EC 2.3.1.51, 3.1.1.3
   oleoyl-CoA + 1-acyl-sn-glycerol 3-phosphate (16:0) -> CoA + phosphatidate (1-16:0, 2-18:1)  (lp)
   Genes: Q5AEL8 or A0A1D8PIX8 or Q5AM72
   Evidence: PMID 22345606

192. glycerol-3-phosphate acyltransferase (16:1), lipid particle (r_2317), EC 2.3.1.15, 2.3.1.42
   glycerol 3-phosphate [lp] + 2 H+ [erm] + palmitoleoyl-CoA(4-) [lp] -> CoA [lp] + 1-acyl-sn-glycerol 3-phosphate (16:1) [lp]
   Genes: A0A1D8PJ38 or Q5A0J6
   Evidence: PMID 22345606
   Note: model.S(1281,1009) curated (PR #222)

193. 1-acyl-sn-glycerol-3-phosphate acyltransferase (1-16:1, 2-18:1), lipid particle (r_2341), EC 2.3.1.51, 3.1.1.3
   oleoyl-CoA + 1-acyl-sn-glycerol 3-phosphate (16:1) -> CoA + phosphatidate (1-16:1, 2-18:1)  (lp)
   Genes: Q5AEL8 or A0A1D8PIX8 or Q5AM72
   Evidence: PMID 22345606

194. glycerol-3-phosphate acyltransferase (18:0), lipid particle (r_2318), EC 2.3.1.15, 2.3.1.42
   glycerol 3-phosphate [lp] + 2 H+ [erm] + stearoyl-CoA [lp] -> CoA [lp] + 1-acyl-sn-glycerol 3-phosphate (18:0) [lp]
   Genes: A0A1D8PJ38 or Q5A0J6
   Evidence: PMID 22345606
   Note: model.S(1281,1010) curated (PR #222)

195. 1-acyl-sn-glycerol-3-phosphate acyltransferase (1-18:0, 2-18:1), lipid particle (r_2342), EC 2.3.1.51, 3.1.1.3
   oleoyl-CoA + 1-acyl-sn-glycerol 3-phosphate (18:0) -> CoA + phosphatidate (1-18:0, 2-18:1)  (lp)
   Genes: Q5AEL8 or A0A1D8PIX8 or Q5AM72
   Evidence: PMID 22345606

196. glycerol-3-phosphate acyltransferase (18:1), lipid particle (r_2319), EC 2.3.1.15, 2.3.1.42
   glycerol 3-phosphate [lp] + 2 H+ [erm] + oleoyl-CoA [lp] -> CoA [lp] + 1-acyl-sn-glycerol 3-phosphate (18:1) [lp]
   Genes: A0A1D8PJ38 or Q5A0J6
   Evidence: PMID 22345606
   Note: model.S(1281,1011) curated (PR #222)

197. 1-acyl-sn-glycerol-3-phosphate acyltransferase (1-18:1, 2-18:1), lipid particle (r_2343), EC 2.3.1.51, 3.1.1.3
   oleoyl-CoA + 1-acyl-sn-glycerol 3-phosphate (18:1) -> CoA + phosphatidate (1-18:1, 2-18:1)  (lp)
   Genes: Q5AEL8 or A0A1D8PIX8 or Q5AM72
   Evidence: PMID 22345606

198. dihydroxyacetone phosphate acyltransferase (16:0), lipid particle (r_2320), EC 2.3.1.15, 2.3.1.42
   dihydroxyacetone phosphate + 2 H+ + palmitoyl-CoA -> CoA + acylglycerone phosphate (16:0)  (lp)
   Genes: A0A1D8PJ38 or Q5A0J6
   Evidence: PMID 22345606
   Note: model.S(605,1012) curated (PR #222)

199. dihydroxyacetone phosphate acyltransferase (16:1), lipid particle (r_2321), EC 2.3.1.15, 2.3.1.42
   dihydroxyacetone phosphate + 2 H+ + palmitoleoyl-CoA(4-) -> CoA + acylglycerone phosphate (16:1)  (lp)
   Genes: A0A1D8PJ38 or Q5A0J6
   Evidence: PMID 22345606
   Note: model.S(605,1013) curated (PR #222)

200. dihydroxyacetone phosphate acyltransferase (18:0), lipid particle (r_2322), EC 2.3.1.15, 2.3.1.42
   dihydroxyacetone phosphate + 2 H+ + stearoyl-CoA -> CoA + acylglycerone phosphate (18:0)  (lp)
   Genes: A0A1D8PJ38 or Q5A0J6
   Evidence: PMID 22345606
   Note: model.S(605,1014) curated (PR #222)

201. dihydroxyacetone phosphate acyltransferase (18:1), lipid particle (r_2323), EC 2.3.1.15, 2.3.1.42
   dihydroxyacetone phosphate + 2 H+ + oleoyl-CoA -> CoA + acylglycerone phosphate (18:1)  (lp)
   Genes: A0A1D8PJ38 or Q5A0J6
   Evidence: PMID 22345606
   Note: model.S(605,1015) curated (PR #222)

202. lysoPA phosphatase (16:0), cytoplasm (r_3240)
   H2O + 1-acyl-sn-glycerol 3-phosphate (16:0) -> 2 H+ + phosphate + 1-monoglyceride (16:0)  (cytosol)
   Genes: Q5AK98
   Evidence: PMID 22345606
   Note: model.S(601,1914) curated (PR #222)

203. lysoPA phosphatase (16:1), cytoplasm (r_3241)
   H2O + 1-acyl-sn-glycerol 3-phosphate (16:1) -> 2 H+ + phosphate + 1-monoglyceride (16:1)  (cytosol)
   Genes: Q5AK98
   Evidence: PMID 22345606
   Note: model.S(601,1915) curated (PR #222)

204. lysoPA phosphatase (18:0), cytoplasm (r_3242)
   H2O + 1-acyl-sn-glycerol 3-phosphate (18:0) -> 2 H+ + phosphate + 1-monoglyceride (18:0)  (cytosol)
   Genes: Q5AK98
   Evidence: PMID 22345606
   Note: model.S(601,1916) curated (PR #222)

205. lysoPA phosphatase (18:1), cytoplasm (r_3243)
   H2O + 1-acyl-sn-glycerol 3-phosphate (18:1) -> 2 H+ + phosphate + 1-monoglyceride (18:1)  (cytosol)
   Genes: Q5AK98
   Evidence: PMID 22345606
   Note: model.S(601,1917) curated (PR #222)

206. lysoPA phosphatase (16:0), vacuolar membrane (r_3244), EC 3.1.3.4, 3.1.3.81
   H2O + 1-acyl-sn-glycerol 3-phosphate (16:0) -> phosphate + 2 H+ + 1-monoglyceride (16:0)  (vm)
   Genes: Q59TT9 or Q59W68 or Q5AH74 or A0A1D8PPA6
   Evidence: PMID 22345606
   Note: model.S(1658,1918) curated (PR #222)

207. lysoPA phosphatase (16:1), vacuolar membrane (r_3245), EC 3.1.3.4, 3.1.3.81
   H2O + 1-acyl-sn-glycerol 3-phosphate (16:1) -> phosphate + 2 H+ + 1-monoglyceride (16:1)  (vm)
   Genes: Q59TT9 or Q59W68 or Q5AH74 or A0A1D8PPA6
   Evidence: PMID 22345606
   Note: model.S(1658,1919) curated (PR #222)

208. lysoPA phosphatase (18:0), vacuolar membrane (r_3246), EC 3.1.3.4, 3.1.3.81
   H2O + 1-acyl-sn-glycerol 3-phosphate (18:0) -> phosphate + 2 H+ + 1-monoglyceride (18:0)  (vm)
   Genes: Q59TT9 or Q59W68 or Q5AH74 or A0A1D8PPA6
   Evidence: PMID 22345606
   Note: model.S(1658,1920) curated (PR #222)

209. lysoPA phosphatase (18:1), vacuolar membrane (r_3247), EC 3.1.3.4, 3.1.3.81
   H2O + 1-acyl-sn-glycerol 3-phosphate (18:1) -> phosphate + 2 H+ + 1-monoglyceride (18:1)  (vm)
   Genes: Q59TT9 or Q59W68 or Q5AH74 or A0A1D8PPA6
   Evidence: PMID 22345606
   Note: model.S(1658,1921) curated (PR #222)

210. lysoPA phosphatase (16:0), Golgi membrane (r_3248), EC 3.1.3.-, 3.1.3.4
   H2O + 1-acyl-sn-glycerol 3-phosphate (16:0) -> phosphate + 2 H+ + 1-monoglyceride (16:0)  (gm)
   Genes: Q59TT9 or Q59W68
   Evidence: PMID 22345606
   Note: model.S(1640,1922) curated (PR #222)

211. lysoPA phosphatase (16:1), Golgi membrane (r_3249), EC 3.1.3.-, 3.1.3.4
   H2O + 1-acyl-sn-glycerol 3-phosphate (16:1) -> phosphate + 2 H+ + 1-monoglyceride (16:1)  (gm)
   Genes: Q59TT9 or Q59W68
   Evidence: PMID 22345606
   Note: model.S(1640,1923) curated (PR #222)

212. lysoPA phosphatase (18:0), Golgi membrane (r_3250), EC 3.1.3.-, 3.1.3.4
   H2O + 1-acyl-sn-glycerol 3-phosphate (18:0) -> phosphate + 2 H+ + 1-monoglyceride (18:0)  (gm)
   Genes: Q59TT9 or Q59W68
   Evidence: PMID 22345606
   Note: model.S(1640,1924) curated (PR #222)

213. lysoPA phosphatase (18:1), Golgi membrane (r_3251), EC 3.1.3.-, 3.1.3.4
   H2O + 1-acyl-sn-glycerol 3-phosphate (18:1) -> phosphate + 2 H+ + 1-monoglyceride (18:1)  (gm)
   Genes: Q59TT9 or Q59W68
   Evidence: PMID 22345606
   Note: model.S(1640,1925) curated (PR #222)

214. DAG lipase (1-16:0, 2-18:1), mitochondrion (r_3304), EC 3.1.1.3
   H2O + diglyceride (1-16:0, 2-18:1) -> H+ + 1-monoglyceride (16:0) + oleate  (mitochondrion)
   Genes: Q5AI09
   Evidence: PMID 22345606

215. DAG lipase (1-16:1, 2-18:1), mitochondrion (r_3305), EC 3.1.1.3
   H2O + diglyceride (1-16:1, 2-18:1) -> H+ + oleate + 1-monoglyceride (16:1)  (mitochondrion)
   Genes: Q5AI09
   Evidence: PMID 22345606

216. DAG lipase (1-18:0, 2-18:1), mitochondrion (r_3306), EC 3.1.1.3
   H2O + diglyceride (1-18:0, 2-18:1) -> H+ + oleate + 1-monoglyceride (18:0)  (mitochondrion)
   Genes: Q5AI09
   Evidence: PMID 22345606

217. DAG lipase (1-18:1, 2-18:1), mitochondrion (r_3307), EC 3.1.1.3
   H2O + diglyceride (1-18:1, 2-18:1) -> H+ + oleate + 1-monoglyceride (18:1)  (mitochondrion)
   Genes: Q5AI09
   Evidence: PMID 22345606

218. PC phospholipase A2 (1-16:0, 2-16:1), lipid particle (r_3316), EC 3.1.1.3
   H2O + phosphatidylcholine (1-16:0, 2-16:1) -> H+ + palmitoleate + 1-acylglycerophosphocholine (16:0)  (lp)
   Genes: A0A1D8PIX8
   Evidence: PMID 22345606

219. PC phospholipase A2 (1-16:1, 2-16:1), lipid particle (r_3317), EC 3.1.1.3
   H2O + phosphatidylcholine (1-16:1, 2-16:1) -> H+ + palmitoleate + 1-acylglycerophosphocholine (16:1)  (lp)
   Genes: A0A1D8PIX8
   Evidence: PMID 22345606

220. PC phospholipase A2 (1-18:0, 2-16:1), lipid particle (r_3318), EC 3.1.1.3
   H2O + phosphatidylcholine (1-18:0, 2-16:1) -> H+ + palmitoleate + 1-acylglycerophosphocholine (18:0)  (lp)
   Genes: A0A1D8PIX8
   Evidence: PMID 22345606

221. PC phospholipase A2 (1-18:1, 2-16:1), lipid particle (r_3319), EC 3.1.1.3
   H2O + phosphatidylcholine (1-18:1, 2-16:1) -> H+ + palmitoleate + 1-acylglycerophosphocholine (18:1)  (lp)
   Genes: A0A1D8PIX8
   Evidence: PMID 22345606

222. PC phospholipase A2 (1-16:0, 2-18:1), lipid particle (r_3320), EC 3.1.1.3
   H2O + phosphatidylcholine (1-16:0, 2-18:1) -> H+ + oleate + 1-acylglycerophosphocholine (16:0)  (lp)
   Genes: A0A1D8PIX8
   Evidence: PMID 22345606

223. PC phospholipase A2 (1-16:1, 2-18:1), lipid particle (r_3321), EC 3.1.1.3
   H2O + phosphatidylcholine (1-16:1, 2-18:1) -> H+ + oleate + 1-acylglycerophosphocholine (16:1)  (lp)
   Genes: A0A1D8PIX8
   Evidence: PMID 22345606

224. PC phospholipase A2 (1-18:0, 2-18:1), lipid particle (r_3322), EC 3.1.1.3
   H2O + phosphatidylcholine (1-18:0, 2-18:1) -> H+ + oleate + 1-acylglycerophosphocholine (18:0)  (lp)
   Genes: A0A1D8PIX8
   Evidence: PMID 22345606

225. PC phospholipase A2 (1-18:1, 2-18:1), lipid particle (r_3323), EC 3.1.1.3
   H2O + phosphatidylcholine (1-18:1, 2-18:1) -> H+ + oleate + 1-acylglycerophosphocholine (18:1)  (lp)
   Genes: A0A1D8PIX8
   Evidence: PMID 22345606

226. PE phospholipase A2 (1-16:0, 2-16:1), lipid particle (r_3324), EC 3.1.1.3
   H2O + phosphatidylethanolamine (1-16:0, 2-16:1) -> H+ + palmitoleate + 1-acylglycerophosphoethanolamine (16:0)  (lp)
   Genes: A0A1D8PIX8
   Evidence: PMID 22345606

227. lysoPE (1-16:0) oleoyl-CoA acyltransferase, lipid particle (r_3312), EC 3.1.1.3
   oleoyl-CoA + 1-acylglycerophosphoethanolamine (16:0) -> CoA + phosphatidylethanolamine (1-16:0, 2-18:1)  (lp)
   Genes: A0A1D8PL60
   Evidence: PMID 20016004

228. PE phospholipase A2 (1-16:0, 2-18:1), lipid particle (r_3328), EC 3.1.1.3
   H2O + phosphatidylethanolamine (1-16:0, 2-18:1) -> H+ + oleate + 1-acylglycerophosphoethanolamine (16:0)  (lp)
   Genes: A0A1D8PIX8
   Evidence: PMID 22345606

229. PE phospholipase A2 (1-16:1, 2-16:1), lipid particle (r_3325), EC 3.1.1.3
   H2O + phosphatidylethanolamine (1-16:1, 2-16:1) -> H+ + palmitoleate + 1-acylglycerophosphoethanolamine (16:1)  (lp)
   Genes: A0A1D8PIX8
   Evidence: PMID 22345606

230. lysoPE (1-16:1) oleoyl-CoA acyltransferase, lipid particle (r_3313), EC 3.1.1.3
   oleoyl-CoA + 1-acylglycerophosphoethanolamine (16:1) -> CoA + phosphatidylethanolamine (1-16:1, 2-18:1)  (lp)
   Genes: A0A1D8PL60
   Evidence: PMID 20016004

231. PE phospholipase A2 (1-16:1, 2-18:1), lipid particle (r_3329), EC 3.1.1.3
   H2O + phosphatidylethanolamine (1-16:1, 2-18:1) -> H+ + oleate + 1-acylglycerophosphoethanolamine (16:1)  (lp)
   Genes: A0A1D8PIX8
   Evidence: PMID 22345606

232. PE phospholipase A2 (1-18:0, 2-16:1), lipid particle (r_3326), EC 3.1.1.3
   H2O + phosphatidylethanolamine (1-18:0, 2-16:1) -> H+ + palmitoleate + 1-acylglycerophosphoethanolamine (18:0)  (lp)
   Genes: A0A1D8PIX8
   Evidence: PMID 22345606

233. lysoPE (1-18:0) oleoyl-CoA acyltransferase, lipid particle (r_3314), EC 3.1.1.3
   oleoyl-CoA + 1-acylglycerophosphoethanolamine (18:0) -> CoA + phosphatidylethanolamine (1-18:0, 2-18:1)  (lp)
   Genes: A0A1D8PL60
   Evidence: PMID 20016004

234. PE phospholipase A2 (1-18:0, 2-18:1), lipid particle (r_3330), EC 3.1.1.3
   H2O + phosphatidylethanolamine (1-18:0, 2-18:1) -> H+ + oleate + 1-acylglycerophosphoethanolamine (18:0)  (lp)
   Genes: A0A1D8PIX8
   Evidence: PMID 22345606

235. PE phospholipase A2 (1-18:1, 2-16:1), lipid particle (r_3327), EC 3.1.1.3
   H2O + phosphatidylethanolamine (1-18:1, 2-16:1) -> H+ + palmitoleate + 1-acylglycerophosphoethanolamine (18:1)  (lp)
   Genes: A0A1D8PIX8
   Evidence: PMID 22345606

236. lysoPE (1-18:1) oleoyl-CoA acyltransferase, lipid particle (r_3315), EC 3.1.1.3
   oleoyl-CoA + 1-acylglycerophosphoethanolamine (18:1) -> CoA + phosphatidylethanolamine (1-18:1, 2-18:1)  (lp)
   Genes: A0A1D8PL60
   Evidence: PMID 20016004

237. PE phospholipase A2 (1-18:1, 2-18:1), lipid particle (r_3331), EC 3.1.1.3
   H2O + phosphatidylethanolamine (1-18:1, 2-18:1) -> H+ + oleate + 1-acylglycerophosphoethanolamine (18:1)  (lp)
   Genes: A0A1D8PIX8
   Evidence: PMID 22345606